yeast (arianccbasile/FBA_OLISSIPO_Winter_School): Cofactor and Prosthetic Group Biosynthesis
Organism: an organism or community that the file does not name
114 reactions and 85 genes.
The model file names no subsystems; reactions are grouped by the subsystem or pathway that their identifiers have in BiGG, VMH, KEGG or MetaCyc, so a group may be only a fragment of its pathway.

reaction | equation | compartment | EC | gene rule | PMID
4-amino-4-deoxychorismate synthase | Chorismate + L-Glutamine → 4-amino-4-deoxychorismate + L-Glutamate | cytosol | 2.6.1.85 | sp_P37254_PABS_YEAST | -
4-aminobenzoate synthase | 4-amino-4-deoxychorismate → 4-Aminobenzoate + H+ + Pyruvate | cytosol | 4.1.3.38 | sp_Q03266_PABC_YEAST | -
1-deoxy-D-xylulose 5-phosphate synthase | Glyceraldehyde 3-phosphate + H+ + Pyruvate → CO2 + 1-deoxy-D-xylulose 5-phosphate | cytosol | 2.2.1.7 | - | -
1-deoxy-D-xylulose reductoisomerase | 1-deoxy-D-xylulose 5-phosphate + H+ + Nicotinamide adenine dinucleotide phosphate - reduced → 2-C-methyl-D-erythritol 4-phosphate + Nicotinamide adenine dinucleotide phosphate | cytosol | 1.1.1.267 | - | -
2-C-methyl-D-erythritol 4-phosphate cytidylyltransferase | 2-C-methyl-D-erythritol 4-phosphate + CTP + H+ → 4-(cytidine 5'-diphospho)-2-C-methyl-D-erythritol + Diphosphate | cytosol | 2.7.7.60 | - | -
4-(cytidine 5'-diphospho)-2-C-methyl-D-erythritol kinase | 4-(cytidine 5'-diphospho)-2-C-methyl-D-erythritol + ATP → 2-phospho-4-(cytidine 5'-diphospho)-2-C-methyl-D-erythritol + ADP + H+ | cytosol | 2.7.1.148 | - | -
2-C-methyl-D-erythritol 2,4-cyclodiphosphate synthase | 2-phospho-4-(cytidine 5'-diphospho)-2-C-methyl-D-erythritol → 2-C-methyl-D-erythritol 2,4-cyclodiphosphate + CMP | cytosol | 4.6.1.12 | - | -
Dihydrofolate synthase | ATP + Dihydropteroate + L-Glutamate → ADP + 7,8-Dihydrofolate + H+ + Phosphate | cytosol | 6.3.2.17 | - | -
Dihydrofolate reductase | 7,8-Dihydrofolate + H+ + Nicotinamide adenine dinucleotide phosphate - reduced ⇌ Nicotinamide adenine dinucleotide phosphate + 5,6,7,8-Tetrahydrofolate | cytosol | 1.5.1.3 | sp_P07807_DYR_YEAST | -
Gamma-glutamylcysteine synthetase | ATP + L-Cysteine + L-Glutamate → ADP + Gamma-L-Glutamyl-L-cysteine + H+ + Phosphate | cytosol | 6.3.2.2 | sp_P32477_GSH1_YEAST | -
Glutathione synthetase | ATP + Gamma-L-Glutamyl-L-cysteine + Glycine → ADP + Reduced glutathione + H+ + Phosphate | cytosol | 6.3.2.3 | sp_Q08220_GSHB_YEAST | -
Formaldehyde glutathione ligase (spontaneous) | Formaldehyde + Reduced glutathione ⇌ Hydroxymethylglutathione | cytosol | 4.4.1.22 | none (spontaneous) | -
Formaldehyde dehydrogenase | Hydroxymethylglutathione + Nicotinamide adenine dinucleotide ⇌ S-Formylglutathione + H+ + Nicotinamide adenine dinucleotide - reduced | cytosol | 1.1.1, 1.1.1.284 | - | -
S-Formylglutathione hydralase | S-Formylglutathione + H2O → Formate + Reduced glutathione + H+ | cytosol | 3.1.2.12 | sp_P40363_SFGH_YEAST | -
Glutathione oxidoreductase | Oxidized glutathione + H+ + Nicotinamide adenine dinucleotide phosphate - reduced ⇌ 2 Reduced glutathione + Nicotinamide adenine dinucleotide phosphate | cytosol | 1.8.1.7 | G_sp_P41921_GSHR_YEAST or (G_sp_P17695_GLRX2_YEAST and sp_P41921_GSHR_YEAST) or (G_sp_P25373_GLRX1_YEAST and sp_P41921_GSHR_YEAST) or (G_sp_P32642_GLRX4_YEAST and sp_P41921_GSHR_YEAST) or (G_sp_P41921_GSHR_YEAST and sp_Q03835_GLRX3_YEAST) | -
Glutamyl-tRNA synthetase | ATP + L-Glutamate + TRNA (Glu) → AMP + L-Glutamyl-tRNA(Glu) + Diphosphate | cytosol | 6.1.1.24 | sp_P46655_SYEC_YEAST | -
Glutamyl-tRNA reductase | L-Glutamyl-tRNA(Glu) + H+ + Nicotinamide adenine dinucleotide phosphate - reduced → L-Glutamate 1-semialdehyde + Nicotinamide adenine dinucleotide phosphate + TRNA (Glu) | cytosol | 1.2.1.70 | - | -
Glutamate-1-semialdehyde aminotransferase | L-Glutamate 1-semialdehyde ⇌ 5-Amino-4-oxopentanoate | cytosol | 5.4.3.8 | - | -
Porphobilinogen synthase | 2 5-Amino-4-oxopentanoate → H+ + 2 H2O + Porphobilinogen | cytosol | 4.2.1.24 | sp_P05373_HEM2_YEAST | -
Hydroxymethylbilane synthase | H2O + 4 Porphobilinogen → Hydroxymethylbilane + 4 Ammonium | cytosol | 4.3.1.8 | sp_P28789_HEM3_YEAST | -
Uroporphyrinogen-III synthase | Hydroxymethylbilane → H2O + Uroporphyrinogen III | cytosol | 4.2.1.75 | sp_P06174_HEM4_YEAST | -
Uroporphyrinogen methyltransferase | 2 S-Adenosyl-L-methionine + Uroporphyrinogen III → 2 S-Adenosyl-L-homocysteine + Dihydrosirohydrochlorin + H+ | cytosol | 2.1.1.107 | sp_P36150_SUMT_YEAST | -
Sirohydrochlorin dehydrogenase (NAD) | Dihydrosirohydrochlorin + Nicotinamide adenine dinucleotide → H+ + Nicotinamide adenine dinucleotide - reduced + Sirohydrochlorin | cytosol | 1.3.1.76 | - | -
Sirohydrochlorin ferrochelatase | Fe2+ + Sirohydrochlorin → 3 H+ + Siroheme | cytosol | 4.99.1.4 | sp_P15807_MET8_YEAST | -
Uroporphyrinogen decarboxylase (uroporphyrinogen III) | 4 H+ + Uroporphyrinogen III → 4 CO2 + Coproporphyrinogen III | cytosol | 4.1.1.37 | sp_P32347_DCUP_YEAST | -
Coproporphyrinogen oxidase (O2 required) | Coproporphyrinogen III + 2 H+ + O2 → 2 CO2 + 2 H2O + Protoporphyrinogen IX | cytosol | 1.3.3.3 | sp_P11353_HEM6_YEAST | -
Protoporphyrinogen oxidase (aerobic) | 1.5 O2 + Protoporphyrinogen IX → 3 H2O + Protoporphyrin | cytosol | 1.3.3.4 | - | -
Ferrochelatase | Fe2+ + Protoporphyrin → 2 H+ + Protoheme | cytosol | 4.99.1.1 | - | -
O-Phospho-4-hydroxy-L-threonine:2-oxoglutarate aminotransferase | L-Glutamate + 2-Oxo-3-hydroxy-4-phosphobutanoate ⇌ 2-Oxoglutarate + O-Phospho-4-hydroxy-L-threonine | cytosol | 2.6.1.52 | sp_P33330_SERC_YEAST | -
4-Hydroxy-L-threonine synthase | H2O + O-Phospho-4-hydroxy-L-threonine → 4-Hydroxy-L-threonine + Phosphate | cytosol | 4.2.3.1 | sp_P16120_THRC_YEAST | -
4-Hydroxy-L-threonine kinase | 4-Hydroxy-L-threonine + ATP → ADP + H+ + O-Phospho-4-hydroxy-L-threonine | cytosol | 2.7.1 | - | -
5-amino-6-(5-phosphoribosylamino)uracil reductase | 5-Amino-6-(5'-phosphoribosylamino)uracil + H+ + Nicotinamide adenine dinucleotide phosphate - reduced → 5-Amino-6-(5'-phosphoribitylamino)uracil + Nicotinamide adenine dinucleotide phosphate | cytosol | 1.1.1.193 | sp_P33312_RIB7_YEAST | -
Pyrimidine phosphatase | 5-Amino-6-(5'-phosphoribitylamino)uracil + H2O → 4-(1-D-Ribitylamino)-5-aminouracil + Phosphate | cytosol | 3.1.3.- | - | -
Riboflavin synthase | 4-(1-D-Ribitylamino)-5-aminouracil + 3,4-dihydroxy-2-butanone 4-phosphate → 6,7-Dimethyl-8-(1-D-ribityl)lumazine + 2 H2O + Phosphate | cytosol | 2.5.1.78 | sp_P50861_RIB4_YEAST | -
Riboflavin synthase | 2 6,7-Dimethyl-8-(1-D-ribityl)lumazine → 4-(1-D-Ribitylamino)-5-aminouracil + Riboflavin | cytosol | 2.5.1.9 | sp_P38145_RISA_YEAST | -
Flavin reductase | H+ + Nicotinamide adenine dinucleotide phosphate - reduced + Riboflavin → Nicotinamide adenine dinucleotide phosphate + Reduced riboflavin | cytosol | 1.5.1.41 | sp_Q12181_NDOR1_YEAST | -
Riboflavin kinase | ATP + Riboflavin → ADP + FMN + H+ | cytosol | 2.7.1.26 | G_sp_Q03778_RIFK_YEAST or sp_Q86ZR7_YKD3A_YEAST | -
FMN adenylyltransferase | ATP + FMN + H+ → Flavin adenine dinucleotide oxidized + Diphosphate | cytosol | 2.7.7.2 | sp_P38913_FAD1_YEAST | -
FMN reductase | FMN + H+ + Nicotinamide adenine dinucleotide - reduced → Reduced FMN + Nicotinamide adenine dinucleotide | cytosol | 1.5.1.42 | G_sp_Q03558_OYE2_YEAST or sp_Q07923_LOT6_YEAST | -
FMN reductase | FMN + H+ + Nicotinamide adenine dinucleotide phosphate - reduced → Reduced FMN + Nicotinamide adenine dinucleotide phosphate | cytosol | 1.5.1.39 | G_sp_Q07923_LOT6_YEAST or sp_Q12181_NDOR1_YEAST | -
Aspartate 1-decarboxylase | L-Aspartate + H+ → Beta-Alanine + CO2 | cytosol | 4.1.1.15 | - | -
Pantothenate synthase | Beta-Alanine + ATP + (R)-Pantoate → AMP + H+ + (R)-Pantothenate + Diphosphate | cytosol | 6.3.2.1 | sp_P40459_PANC_YEAST | -
Pantothenate kinase | ATP + (R)-Pantothenate → D-4'-Phosphopantothenate + ADP + H+ | cytosol | 2.7.1.33 | G_sp_Q04430_PANK_YEAST or sp_Q12084_DAS2_YEAST | -
Phosphopantothenate-cysteine ligase | D-4'-Phosphopantothenate + CTP + L-Cysteine → N-((R)-4-Phosphopantothenoyl)-L-cysteine + CMP + H+ + Diphosphate | cytosol | 6.3.2.5 | sp_P40506_PPCS_YEAST | -
Phosphopantothenoylcysteine decarboxylase | N-((R)-4-Phosphopantothenoyl)-L-cysteine + H+ → CO2 + Pantetheine 4'-phosphate | cytosol | 4.1.1.36 | sp_P36076_CAB3_YEAST | -
Pantetheine-phosphate adenylyltransferase | ATP + H+ + Pantetheine 4'-phosphate → Dephospho-CoA + Diphosphate | cytosol | 2.7.7.3 | - | -
Dephospho-CoA kinase | ATP + Dephospho-CoA → ADP + Coenzyme A + H+ | cytosol | 2.7.1.24 | sp_Q03941_CAB5_YEAST | -
L-aspartate oxidase | L-Aspartate + O2 → H+ + Hydrogen peroxide + Iminoaspartate | cytosol | 1.4.3.16 | - | -
Quinolinate synthase | Dihydroxyacetone phosphate + Iminoaspartate → 2 H2O + Phosphate + Quinolinate | cytosol | 2.5.1.72 | - | -
Nicotinate-nucleotide diphosphorylase (carboxylating) | 2 H+ + 5-Phospho-alpha-D-ribose 1-diphosphate + Quinolinate → CO2 + Nicotinate D-ribonucleotide + Diphosphate | cytosol | 2.4.2.19 | sp_P43619_NADC_YEAST | -
Biotin synthase | Dethiobiotin + 2 Sulfur ⇌ Biotin + Hydrogen sulfide | cytosol | 2.8.1.6 | - | -
Chorismate pyruvate lyase | Chorismate → 4-Hydroxybenzoate + Pyruvate | cytosol | 4.1.3.40 | G_sp_P00899_TRPE_YEAST or sp_P00937_TRPG_YEAST | -
Hydroxybenzoate octaprenyltransferase | 4-Hydroxybenzoate + All-trans-Octaprenyl diphosphate → 3-Octaprenyl-4-hydroxybenzoate + Diphosphate | cytosol | 2.5.1.39 | - | -
Octaprenyl-hydroxybenzoate decarboxylase | 3-Octaprenyl-4-hydroxybenzoate + H+ → 2-Octaprenylphenol + CO2 | cytosol | 4.1.1.98 | sp_Q03034_FDC1_YEAST | -
2-Octaprenylphenol hydroxylase | 2-Octaprenylphenol + 0.5 O2 → 2-Octaprenyl-6-hydroxyphenol | cytosol | - | G_sp_Q02981_YP109_YEAST or sp_Q06567_MCP2_YEAST | -
3,4-Dihydroxy-2-butanone-4-phosphate synthase | D-Ribulose 5-phosphate → 3,4-dihydroxy-2-butanone 4-phosphate + Formate + H+ | cytosol | 4.1.99.12 | sp_Q99258_RIB3_YEAST | -
2 3 dihydroxybenzoylserine hydrolase | 2,3-dihydroxybenzoylserine + H2O → 2,3-Dihydroxybenzoate + H+ + L-Serine | cytosol | - | - | -
2,3-dihydroxybenzoate adenylate synthase | 2,3-Dihydroxybenzoate + ATP → (2,3-Dihydroxybenzoyl)adenylate + Diphosphate | cytosol | 2.7.7.58 | - | -
Enterochelin synthase | 3 (2,3-Dihydroxybenzoyl)adenylate + 3 L-seryl-AMP → 6 AMP + Enterochelin + 9 H+ | cytosol | - | sp_P36136_SHB17_YEAST | -
(L-seryl)adenylate synthase | ATP + H+ + L-Serine ⇌ Diphosphate + L-seryl-AMP | cytosol | - | - | -
1-hydroxy-2-methyl-2-(E)-butenyl 4-diphosphate reductase (dmpp) | H+ + 1-hydroxy-2-methyl-2-(E)-butenyl 4-diphosphate + Nicotinamide adenine dinucleotide - reduced → Dimethylallyl diphosphate + H2O + Nicotinamide adenine dinucleotide | cytosol | 1.17.1.2 | sp_Q05022_RRP5_YEAST | -
Dimethylallyltranstransferase | Dimethylallyl diphosphate + Isopentenyl diphosphate → Geranyl diphosphate + Diphosphate | cytosol | 2.5.1.1 | sp_P08524_FPPS_YEAST | -
Geranyltranstransferase | Geranyl diphosphate + Isopentenyl diphosphate → Farnesyl diphosphate + Diphosphate | cytosol | 2.5.1.10 | sp_P08524_FPPS_YEAST | -
Octaprenyl pyrophosphate synthase | Farnesyl diphosphate + 5 Isopentenyl diphosphate → All-trans-Octaprenyl diphosphate + 5 Diphosphate | cytosol | 2.5.1.90 | - | -
1,4-dihydroxy-2-naphthoate octaprenyltransferase | 1,4-Dihydroxy-2-naphthoate + H+ + All-trans-Octaprenyl diphosphate → 2-Demethylmenaquinol 8 + CO2 + Diphosphate | cytosol | 2.5.1.74 | - | -
S-adenosylmethione:2-demthylmenaquinole methyltransferase (menaquinone 8) | 2-Demethylmenaquinol 8 + S-Adenosyl-L-methionine → S-Adenosyl-L-homocysteine + H+ + Menaquinol 8 | cytosol | 2.1.1.163 | sp_Q06668_OMS1_YEAST | -
Undecaprenyl diphosphate synthase | Farnesyl diphosphate + 8 Isopentenyl diphosphate → 8 Diphosphate + Undecaprenyl diphosphate | cytosol | 2.5.1, 2.5.1.31, 2.5.1. | - | -
Isopentenyl-diphosphate D-isomerase | Isopentenyl diphosphate ⇌ Dimethylallyl diphosphate | cytosol | 5.3.3.2 | sp_P15496_IDI1_YEAST | -
FAD reductase | Flavin adenine dinucleotide oxidized + H+ + Nicotinamide adenine dinucleotide phosphate - reduced → Flavin adenine dinucleotide reduced + Nicotinamide adenine dinucleotide phosphate | cytosol | 1.5.1.45 | sp_Q12181_NDOR1_YEAST | -
GTP cyclohydrolase I | GTP + H2O → 2-Amino-4-hydroxy-6-(erythro-1,2,3-trihydroxypropyl)dihydropteridine triphosphate + Formate + H+ | cytosol | 3.5.4.16 | sp_P51601_GCH1_YEAST | -
Dihydroneopterin triphosphate pyrophosphatase | 2-Amino-4-hydroxy-6-(erythro-1,2,3-trihydroxypropyl)dihydropteridine triphosphate + H2O → Dihydroneopterin monophosphate + H+ + Diphosphate | cytosol | 3.6.1.67 | sp_P35187_SGS1_YEAST | -
Dihydroneopterin monophosphate dephosphorylase | Dihydroneopterin monophosphate + H2O → Dihydroneopterin + Phosphate | cytosol | 3.6.1.- | G_sp_P35187_SGS1_YEAST or sp_Q12154_GET3_YEAST | -
GTP diphosphokinase | ATP + GTP → AMP + Guanosine 3'-diphosphate 5'-triphosphate + H+ | cytosol | 2.7.6.5 | - | -
Guanosine-5'-triphosphate,3'-diphosphate diphosphatase | Guanosine 3'-diphosphate 5'-triphosphate + H2O → H+ + Phosphate + Guanosine 3',5'-bis(diphosphate) | cytosol | 3.6.1.40 | sp_P32608_RTG2_YEAST | -
Guanosine-3',5'-bis(diphosphate) 3'-diphosphatase | H2O + Guanosine 3',5'-bis(diphosphate) → GDP + Diphosphate | cytosol | 3.1.7.2 | - | -
Hydroxyethylthiazole kinase | 4-Methyl-5-(2-hydroxyethyl)-thiazole + ATP → 4-Methyl-5-(2-phosphoethyl)-thiazole + ADP + H+ | cytosol | 2.7.1.50 | sp_P41835_THI6_YEAST | -
Thiamine-phosphate diphosphorylase | 2-Methyl-4-amino-5-hydroxymethylpyrimidine diphosphate + 4-Methyl-5-(2-phosphoethyl)-thiazole + H+ → Diphosphate + Thiamin monophosphate | cytosol | 2.5.1.3 | sp_P41835_THI6_YEAST | -
Thiamine-phosphate kinase | ATP + Thiamin monophosphate → ADP + Thiamine diphosphate | cytosol | 2.7.4.16 | - | -
Hydroxymethylpyrimidine kinase (ATP) | 4-Amino-5-hydroxymethyl-2-methylpyrimidine + ATP → 4-Amino-2-methyl-5-phosphomethylpyrimidine + ADP + H+ | cytosol | 2.7.1.49 | G_sp_Q06490_THI22_YEAST or sp_Q08224_THI20_YEAST or sp_Q08975_THI21_YEAST | -
Phosphomethylpyrimidine kinase | 4-Amino-2-methyl-5-phosphomethylpyrimidine + ATP → 2-Methyl-4-amino-5-hydroxymethylpyrimidine diphosphate + ADP | cytosol | 2.7.4.7 | G_sp_Q08224_THI20_YEAST or sp_Q08975_THI21_YEAST | -
1-hydroxy-2-methyl-2-(E)-butenyl 4-diphosphate reductase (ipdp) | H+ + 1-hydroxy-2-methyl-2-(E)-butenyl 4-diphosphate + Nicotinamide adenine dinucleotide - reduced → H2O + Isopentenyl diphosphate + Nicotinamide adenine dinucleotide | cytosol | 1.17.1.2 | sp_Q05022_RRP5_YEAST | -
Lipoyl(octanoyl) transferase | H+ + Octanoyl-ACP (n-C8:0ACP) → Acyl carrier protein + Octanoate (protein bound) | cytosol | - | sp_Q06005_LIPB_YEAST | -
Lipoate synthase | [4Fe-4S] iron-sulfur cluster + 2 S-Adenosyl-L-methionine + H+ + Nicotinamide adenine dinucleotide + Octanoate (protein bound) → [2Fe-2S] iron-sulfur cluster + 2 5'-Deoxyadenosine + 2 Fe2+ + Lipoate (protein bound) + 2 L-Methionine + Nicotinamide adenine dinucleotide - reduced | cytosol | - | sp_P32875_LIPA_YEAST | -
Biotin synthase | [2Fe-2S] iron-sulfur cluster + S-Adenosyl-L-methionine + Dethiobiotin → [2Fe-1S] desulfurated iron-sulfur cluster + Biotin + 5'-Deoxyadenosine + H+ + L-Methionine | cytosol | - | - | -
ISC [2Fe-2S] regeneration | [2Fe-1S] desulfurated iron-sulfur cluster + IscS with bound sulfur + IscU scaffold protein → 4 H+ + IscS sulfur acceptor protein + IscU with bound [2Fe-2S] cluster | cytosol | - | G_sp_P25374_NFS1_YEAST and sp_Q12056_ISU2_YEAST | -
ISC Cysteine desulfuration | L-Cysteine + IscS sulfur acceptor protein → L-Alanine + IscS with bound sulfur | cytosol | - | sp_P25374_NFS1_YEAST | -
Alanine transaminase | L-Alanine + Pyridoxal 5'-phosphate → Pyridoxamine 5'-phosphate + Pyruvate | cytosol | - | - | -
Hypothetical enyme | H2O + Pyridoxamine 5'-phosphate → Phosphate + Pyridoxamine | cytosol | 3.1.3.74 | sp_P19881_PNPP_YEAST | -
Pyridoxamine kinase | ATP + Pyridoxamine → ADP + H+ + Pyridoxamine 5'-phosphate | cytosol | 2.7.1.35 | sp_P39988_BUD16_YEAST | -
Pyridoxamine 5'-phosphate oxidase | H2O + O2 + Pyridoxamine 5'-phosphate → Hydrogen peroxide + Ammonium + Pyridoxal 5'-phosphate | cytosol | 1.4.3.5 | G_sp_P38075_PDX3_YEAST or sp_P40165_NNRE_YEAST | -
Pyridoxal 5-phosphate phosphatase | H2O + Pyridoxal 5'-phosphate → Phosphate + Pyridoxal | cytosol | 3.1.3.74 | sp_P19881_PNPP_YEAST | -
Pyridoxal kinase | ATP + Pyridoxal → ADP + H+ + Pyridoxal 5'-phosphate | cytosol | 2.7.1.35 | sp_P39988_BUD16_YEAST | -
ISC [2Fe-2S] Synthesis II | Flavin adenine dinucleotide reduced + 2 Fe2+ + 2 IscS with bound sulfur + IscU with bound [2Fe-2S] cluster → Flavin adenine dinucleotide oxidized + 6 H+ + 2 IscS sulfur acceptor protein + IscU with two bound [2Fe-2S] clusters | cytosol | - | G_sp_P25374_NFS1_YEAST and sp_Q07540_FRDA_YEAST and sp_Q12056_ISU2_YEAST | -
ISC [4Fe-4S] Reduction | Flavin adenine dinucleotide reduced + 2 H+ + IscU with two bound [2Fe-2S] clusters → Flavin adenine dinucleotide oxidized + IscU with bound [4Fe-4S] cluster | cytosol | - | sp_Q12056_ISU2_YEAST | -
ISC [4Fe-4S] Transfer | 4 H+ + IscU with bound [4Fe-4S] cluster → [4Fe-4S] iron-sulfur cluster + IscU scaffold protein | cytosol | - | G_sp_Q07821_ISA1_YEAST and sp_Q12056_ISU2_YEAST | -
ISC [2Fe-2S] Transfer | 4 H+ + IscU with bound [2Fe-2S] cluster → [2Fe-2S] iron-sulfur cluster + IscU scaffold protein | cytosol | - | G_sp_Q07821_ISA1_YEAST and sp_Q12056_ISU2_YEAST | -
SUF [2Fe-2S] regeneration | [2Fe-1S] desulfurated iron-sulfur cluster + ATP + H2O + SufBCD scaffold complex + SufSE with bound sulfur → ADP + 5 H+ + Phosphate + SufBCD with bound [2Fe-2S] cluster + SufSE sulfur acceptor complex | cytosol | - | - | -
SUF [2Fe-2S] Transfer | 4 H+ + SufBCD with bound [2Fe-2S] cluster → [2Fe-2S] iron-sulfur cluster + SufBCD scaffold complex | cytosol | - | sp_Q07821_ISA1_YEAST | -
SUF Cysteine desulfuration | L-Cysteine + SufSE sulfur acceptor complex → L-Alanine + SufSE with bound sulfur | cytosol | - | - | -
5'-deoxyadenosine nuclosidase | 5'-Deoxyadenosine + H2O → 5'-deoxyribose + Adenine | cytosol | - | - | -
3-methyl-2-oxobutanoate hydroxymethyltransferase | 3-Methyl-2-oxobutanoate + H2O + 5,10-Methylenetetrahydrofolate → 2-Dehydropantoate + 5,6,7,8-Tetrahydrofolate | cytosol | 2.1.2.11 | sp_P38122_PANB_YEAST | -
2-dehydropantoate 2-reductase | 2-Dehydropantoate + H+ + Nicotinamide adenine dinucleotide phosphate - reduced → Nicotinamide adenine dinucleotide phosphate + (R)-Pantoate | cytosol | 1.1.1.169 | G_sp_P38787_PANE_YEAST or sp_Q07589_YD144_YEAST | -
NAD diphosphatase | H2O + Nicotinamide adenine dinucleotide → AMP + 2 H+ + NMN | cytosol | 3.6.1.9 | sp_P38630_RFC1_YEAST | -
Nicotinamide-nucleotide adenylyltransferase | ATP + H+ + NMN → Nicotinamide adenine dinucleotide + Diphosphate | cytosol | 2.7.7.18 | sp_P53204_NMA2_YEAST | -
NAD kinase | ATP + Nicotinamide adenine dinucleotide → ADP + H+ + Nicotinamide adenine dinucleotide phosphate | cytosol | 2.7.1.23 | G_sp_P21373_UTR1_YEAST or sp_P32622_YEF1_YEAST or sp_Q06892_POS5_YEAST | -
NAD nucleosidase | H2O + Nicotinamide adenine dinucleotide → ADPribose + H+ + Nicotinamide | cytosol | 3.5.1.- | - | -
Nicotinamidase | H2O + Nicotinamide → Nicotinate + Ammonium | cytosol | 3.5.1.19 | sp_P53184_PNC1_YEAST | -
NAD synthase (nh3) | ATP + Deamino-NAD+ + Ammonium → AMP + H+ + Nicotinamide adenine dinucleotide + Diphosphate | cytosol | 6.3.1.5 | G_sp_P38795_NADE_YEAST or sp_P40354_NTA1_YEAST | -
Naphthoate synthase | O-Succinylbenzoyl-CoA → Coenzyme A + 1,4-Dihydroxy-2-naphthoate | cytosol | 4.1.3.36 | - | -
Octanoate non-lipoylated apo domain ligase | ATP + H+ + Octanoate (n-C8:0) → AMP + Octanoate (protein bound) + Diphosphate | cytosol | - | sp_P47051_LPLA_YEAST | -
Ribosylnicotinamide kinase | ATP + N Ribosylnicotinamide C11H15N2O5 → ADP + H+ + NMN | cytosol | 2.7.1.22 | sp_P53915_NRK1_YEAST | -
Pyridoxine 5'-phosphate oxidase | O2 + Pyridoxine 5'-phosphate → Hydrogen peroxide + Pyridoxal 5'-phosphate | cytosol | 1.4.3.5 | G_sp_P38075_PDX3_YEAST or sp_P40165_NNRE_YEAST | -
Pyridoxine 5-phosphate phosphatase | H2O + Pyridoxine 5'-phosphate → Phosphate + Pyridoxine | cytosol | 3.1.3.74 | sp_P19881_PNPP_YEAST | -
Pyridoxine kinase | ATP + Pyridoxine → ADP + H+ + Pyridoxine 5'-phosphate | cytosol | 2.7.1.35 | sp_P39988_BUD16_YEAST | -

Genes: sp_P16120_THRC_YEAST, sp_Q03266_PABC_YEAST, sp_P37254_PABS_YEAST, sp_Q06668_OMS1_YEAST, sp_P33312_RIB7_YEAST, G_sp_P00899_TRPE_YEAST, sp_P00937_TRPG_YEAST, sp_P11353_HEM6_YEAST, sp_Q99258_RIB3_YEAST, sp_P07807_DYR_YEAST, sp_P08524_FPPS_YEAST, sp_Q05022_RRP5_YEAST, G_sp_P35187_SGS1_YEAST, sp_Q12154_GET3_YEAST, sp_P35187_SGS1_YEAST, sp_Q03941_CAB5_YEAST, G_sp_P38787_PANE_YEAST, sp_Q07589_YD144_YEAST, sp_P36136_SHB17_YEAST, sp_Q12181_NDOR1_YEAST, sp_P38913_FAD1_YEAST, G_sp_Q03558_OYE2_YEAST, sp_Q07923_LOT6_YEAST, G_sp_Q07923_LOT6_YEAST, sp_P32477_GSH1_YEAST, sp_P46655_SYEC_YEAST, G_sp_P41921_GSHR_YEAST, G_sp_P17695_GLRX2_YEAST, sp_P41921_GSHR_YEAST, G_sp_P25373_GLRX1_YEAST, G_sp_P32642_GLRX4_YEAST, sp_Q03835_GLRX3_YEAST, sp_Q08220_GSHB_YEAST, sp_P51601_GCH1_YEAST, sp_P32608_RTG2_YEAST, sp_P41835_THI6_YEAST, sp_P28789_HEM3_YEAST, G_sp_Q06490_THI22_YEAST, sp_Q08224_THI20_YEAST, sp_Q08975_THI21_YEAST, sp_P19881_PNPP_YEAST, G_sp_P25374_NFS1_YEAST, sp_Q12056_ISU2_YEAST, sp_Q07540_FRDA_YEAST, G_sp_Q07821_ISA1_YEAST, sp_P25374_NFS1_YEAST, sp_P15496_IDI1_YEAST, sp_Q06005_LIPB_YEAST, sp_P32875_LIPA_YEAST, sp_P38122_PANB_YEAST, sp_P38630_RFC1_YEAST, G_sp_P21373_UTR1_YEAST, sp_P32622_YEF1_YEAST, sp_Q06892_POS5_YEAST, G_sp_P38795_NADE_YEAST, sp_P40354_NTA1_YEAST, sp_P53204_NMA2_YEAST, sp_P53184_PNC1_YEAST, sp_P43619_NADC_YEAST, sp_P47051_LPLA_YEAST, sp_P33330_SERC_YEAST, sp_Q03034_FDC1_YEAST, G_sp_Q02981_YP109_YEAST, sp_Q06567_MCP2_YEAST, sp_P40459_PANC_YEAST, G_sp_P38075_PDX3_YEAST, sp_P40165_NNRE_YEAST, G_sp_Q08224_THI20_YEAST, G_sp_Q04430_PANK_YEAST, sp_Q12084_DAS2_YEAST, sp_P05373_HEM2_YEAST, sp_P36076_CAB3_YEAST, sp_P40506_PPCS_YEAST, sp_P39988_BUD16_YEAST, G_sp_Q03778_RIFK_YEAST, sp_Q86ZR7_YKD3A_YEAST, sp_P50861_RIB4_YEAST, sp_P38145_RISA_YEAST, sp_P53915_NRK1_YEAST, sp_Q07821_ISA1_YEAST, sp_P40363_SFGH_YEAST, sp_P15807_MET8_YEAST, sp_P36150_SUMT_YEAST, sp_P06174_HEM4_YEAST, sp_P32347_DCUP_YEAST